1391726.3 (emmamglass/PATHGENN): Folate biosynthesis
Organism: Helicobacter pylori 26695-1
16 reactions and 14 genes.
The model file names no subsystems; reactions are grouped by the subsystem or pathway that their identifiers have in BiGG, VMH, KEGG or MetaCyc, so a group may be only a fragment of its pathway.
The model names genes by KEGG entries, such as hpy:HP0959. These are probably homologs, not this organism's own genes.

- GTP + H2O => Formamidopyrimidine nucleoside triphosphate + H+ in the cytosol. Gtp 8,9-Hydrolase (EC 3.5.4.16), encoded by hpy:HP0959 or wsu:WS2117 or hpy:HP0928.
- H2O + Formamidopyrimidine nucleoside triphosphate <=> Formate + 2,5-Diaminopyrimidine nucleoside triphosphate + H+ in the cytosol. Formamidopyrimidine Nucleoside Triphosphate Amidohydrolase (EC 3.5.4.16), encoded by hpy:HP0959 or wsu:WS2117 or hpy:HP0928.
- 2,5-Diaminopyrimidine nucleoside triphosphate <=> 2,5-Diamino-6-(5'-triphosphoryl-3',4'-trihydroxy-2'-oxopentyl)- amino-4-oxopyrimidine in the cytosol. 2,5-Diaminopyrimidine Nucleoside Triphosphate Mutase (EC 3.5.4.16), encoded by hpy:HP0959 or wsu:WS2117 or hpy:HP0928.
- 2,5-Diamino-6-(5'-triphosphoryl-3',4'-trihydroxy-2'-oxopentyl)- amino-4-oxopyrimidine => H2O + 7,8-Dihydroneopterin 3'-triphosphate in the cytosol. 2-Amino-4-Hydroxy-6-(Erythro-1,2,3-Trihydroxypropyl) Dihydropteridine Triphosphate Hydrolase (EC 3.5.4.16), encoded by hpy:HP0959 or wsu:WS2117 or hpy:HP0928.
- 7,8-Dihydroneopterin 3'-triphosphate <=> Triphosphate + 6-Pyruvoyltetrahydropterin in the cytosol. 2-Amino-4-Hydroxy-6-(Erythro-1,2,3-Trihydroxypropyl) Dihydropteridine Triphosphate Lyase (EC 4.2.3.12), encoded by hpye:HPOKI154_00385 or hpy:HP0933.
- H2O + 7,8-Dihydroneopterin 3'-triphosphate <=> 2-amino-4-oxo-3,4,5,6,7,8-hexahydropteridine-6-carboxylate + Acetaldehyde + H+ + Triphosphate in the cytosol. 7,8-Dihydroneopterin 3'-Triphosphate Acetaldehyde-Lyase (6-Carboxy-5,6,7,8-Tetrahydropterin And Triphosphate-Forming) (EC 4.1.2.50), encoded by hpye:HPOKI154_00385 or hpy:HP0933.
- H2O + 7,8-Dihydroneopterin 3'-triphosphate => Dihydroneopterin phosphate + PPi + H+ in the cytosol. Dihydroneopterin triphosphate pyrophosphatase (EC 3.6.1.-, 3.6.1.67), encoded by rev:HUE57_15185.
- H2O + GTP => 8-amino-2,12,12-trihydroxy-4,4a,5a,6,9,10,11,11a,12,12a-decahydro-[1,3,2]dioxaphosphinino[4',5':5,6]pyrano[3,2-g]pteridine 2-oxide + PPi + H+ in the cytosol. Molybdenum Cofactor Biosynthesis Protein 1 (EC 4.1.99.18), encoded by pfu:PF0090 or hpy:HP0768.
- L-Glutamine + Chorismate <=> ADC + L-Glutamate in the cytosol. Aminodeoxychorismate Synthase (EC 2.6.1.85), encoded by hpy:HP0293.
- ATP + L-Glutamate + Dihydropteroate => Dihydrofolate + ADP + Phosphate + H+ in the cytosol. 7,8-dihydrofolate synthetase (EC 6.3.2.12, 6.3.2.17), encoded by hpy:HP1545.
- ADC => Pyruvate + H+ + ABEE in the cytosol. Aminodeoxychorismate Lyase (EC 4.1.3.38), encoded by hpy:HP0293.
- ABEE + 2-Amino-4-hydroxy-6-hydroxymethyl-7-8-dihydropteridinediphosphate => Dihydropteroate + PPi in the cytosol. (2-amino-4-hydroxy-7,8-dihydropteridin-6-yl)methyl-diphosphate:4-aminobenzoate 2-amino-4-hydroxydihydropteridine-6-methenyltransferase (EC 2.5.1.15), encoded by hpy:HP1232.
- 6-hydroxymethyl dihydropterin + ABEE <=> H2O + Dihydropteroate in the cytosol. 2-Amino-4-hydroxy-6-hydroxymethyl-7,8-dihydropteridine:4- (EC 2.5.1.15), encoded by hpy:HP1232.
- Dihydroneopterin <=> Glycolaldehyde + 6-hydroxymethyl dihydropterin in the cytosol. Dihydroneopterin Aldolase (EC 4.1.2.25), encoded by hpy:HP1510.
- ATP + 6-hydroxymethyl dihydropterin <=> AMP + 2 H+ + 2-Amino-4-hydroxy-6-hydroxymethyl-7-8-dihydropteridinediphosphate in the cytosol. 2-amino-4-hydroxy-6-hydroxymethyldihydropteridine diphosphokinase (EC 2.7.6.3), encoded by hpy:HP1036.
- 2-amino-4-oxo-4,7-dihydro-3H-pyrrolo[2,3-d]pyrimidine-5-carboxylate + ATP + NH3 => 7-Cyano-7-deazaguanine + H2O + ADP + Phosphate + H+ in the cytosol. 7-carboxy-7-carbaguanine:ammonia ligase (ADP-forming) (EC 6.3.4.20), encoded by hpy:HP0639.